Cardiolipin Biosynthesis CL(22:5(4Z,7Z,10Z,13Z,16Z)/18:0/22:5(4Z,7Z,10Z,13Z,16Z)/18:2(9Z,12Z)) (SMP0072291, PW073307)

Organism: Mus musculus
Category: Metabolic

Description
Cardiolipin (CL) is an important component of the inner mitochondrial membrane where it constitutes about 20% of the total lipid composition. It is essential for the optimal function of numerous enzymes that are involved in mitochondrial energy metabolism (Wikipedia). Cardiolipin biosynthesis occurs mainly in the mitochondria, but there also exists an alternative synthesis route for CDP-diacylglycerol that takes place in the endoplasmic reticulum. This second route may supplement this pathway. All membrane-localized enzymes are coloured dark green in the image. First, dihydroxyacetone phosphate (or glycerone phosphate) from glycolysis is used by the cytosolic enzyme glycerol-3-phosphate dehydrogenase [NAD(+)] to synthesize sn-glycerol 3-phosphate. Second, the mitochondrial outer membrane enzyme glycerol-3-phosphate acyltransferase esterifies an acyl-group to the sn-1 position of sn-glycerol 3-phosphate to form 1-acyl-sn-glycerol 3-phosphate (lysophosphatidic acid or LPA). Third, the enzyme 1-acyl-sn-glycerol-3-phosphate acyltransferase converts LPA into phosphatidic acid (PA or 1,2-diacyl-sn-glycerol 3-phosphate) by esterifying an acyl-group to the sn-2 position of the glycerol backbone. PA is then transferred to the inner mitochondrial membrane to continue cardiolipin synthesis. Fourth, magnesium-dependent phosphatidate cytidylyltransferase catalyzes the conversion of PA into CDP-diacylglycerol. Fifth, CDP-diacylglycerol--glycerol-3-phosphate 3-phosphatidyltransferase synthesizes phosphatidylglycerophosphate (PGP). Sixth, phosphatidylglycerophosphatase and protein-tyrosine phosphatase dephosphorylates PGP to form phosphatidylglycerol (PG). Last, cardiolipin synthase catalyzes the synthesis of cardiolipin by transferring a phosphatidyl group from a second CDP-diacylglycerol to PG. It requires a divalent metal cation cofactor.

Steps
1. NADH + Dihydroxyacetone phosphate + Hydrogen Ion => NAD + Glycerol 3-phosphate; catalysed by Glycerol-3-phosphate dehydrogenase [NAD(+)], cytoplasmic (Gpd1)
2. Osbondoyl-CoA + Glycerol 3-phosphate => Coenzyme A + LPA(22:5(4Z,7Z,10Z,13Z,16Z)/0:0); catalysed by Glycerol-3-phosphate acyltransferase 1, mitochondrial (Gpam)
3. Stearoyl-CoA + LPA(22:5(4Z,7Z,10Z,13Z,16Z)/0:0) => Coenzyme A + PA(22:5(4Z,7Z,10Z,13Z,16Z)/18:0); catalysed by 1-acyl-sn-glycerol-3-phosphate acyltransferase epsilon (Agpat5)
4. Transport: PA(22:5(4Z,7Z,10Z,13Z,16Z)/18:0) [Mitochondrial Outer Membrane] => PA(22:5(4Z,7Z,10Z,13Z,16Z)/18:0) [Mitochondrial Inner Membrane]
5. Cytidine triphosphate + PA(22:5(4Z,7Z,10Z,13Z,16Z)/18:0) => CDP-DG(22:5(4Z,7Z,10Z,13Z,16Z)/18:0) + Pyrophosphate; catalysed by Phosphatidate cytidylyltransferase 2 (Cds2); EC 2.7.7.41
6. CDP-DG(22:5(4Z,7Z,10Z,13Z,16Z)/18:0) + Glycerol 3-phosphate => Cytidine monophosphate + PGP(22:5(4Z,7Z,10Z,13Z,16Z)/18:0); catalysed by CDP-diacylglycerol--glycerol-3-phosphate 3-phosphatidyltransferase, mitochondrial (Pgs1); EC 2.7.8.5
7. PGP(22:5(4Z,7Z,10Z,13Z,16Z)/18:0) + Water => PG(22:5(4Z,7Z,10Z,13Z,16Z)/18:0) + Phosphate; catalysed by Phosphatidylglycerophosphatase and protein-tyrosine phosphatase 1 (Ptpmt1)
8. CDP-DG(22:5(4Z,7Z,10Z,13Z,16Z)/18:2(9Z,12Z)) + PG(22:5(4Z,7Z,10Z,13Z,16Z)/18:0) => Cytidine monophosphate + CL(22:5(4Z,7Z,10Z,13Z,16Z)/18:0/22:5(4Z,7Z,10Z,13Z,16Z)/18:2(9Z,12Z)); catalysed by Cardiolipin synthase (CMP-forming) (Crls1)

Linked pathways
Glycolysis via Dihydroxyacetone phosphate

Proteins
Glycerol-3-phosphate acyltransferase 1, mitochondrial (Gpam, Q61586); Phosphatidylglycerophosphatase and protein-tyrosine phosphatase 1 (Ptpmt1, Q66GT5); CDP-diacylglycerol--glycerol-3-phosphate 3-phosphatidyltransferase, mitochondrial (Pgs1, Q8BHF7); Phosphatidate cytidylyltransferase 2 (Cds2, Q99L43); 1-acyl-sn-glycerol-3-phosphate acyltransferase epsilon (Agpat5, Q9D1E8); Cardiolipin synthase (CMP-forming) (Crls1, Q80ZM8); Glycerol-3-phosphate dehydrogenase [NAD(+)], cytoplasmic (Gpd1, P13707)

Metabolites
CDP-DG(22:5(4Z,7Z,10Z,13Z,16Z)/18:0); CDP-DG(22:5(4Z,7Z,10Z,13Z,16Z)/18:2(9Z,12Z)); CL(22:5(4Z,7Z,10Z,13Z,16Z)/18:0/22:5(4Z,7Z,10Z,13Z,16Z)/18:2(9Z,12Z)); Coenzyme A; Cytidine monophosphate; Cytidine triphosphate; Dihydroxyacetone phosphate; Glycerol 3-phosphate; Hydrogen Ion; LPA(22:5(4Z,7Z,10Z,13Z,16Z)/0:0); NAD; NADH; Osbondoyl-CoA; PA(22:5(4Z,7Z,10Z,13Z,16Z)/18:0); PG(22:5(4Z,7Z,10Z,13Z,16Z)/18:0); PGP(22:5(4Z,7Z,10Z,13Z,16Z)/18:0); Phosphate; Pyrophosphate; Stearoyl-CoA; Water